A KEGG organism pathway
Organism: Mycobacterium tuberculosis EAI5/NITR206 (Prokaryotes > Bacteria > Actinomycetota > Mycobacterium)
Genes are placed on KEGG's reference pathway by orthology. The organism may not use every step.

[Reaction sequence 1]
Step 1: L-Glutamate => 4-Aminobutanoate. L-Glutamate <=> 4-Aminobutanoate + CO2 (R00261, EC 4.1.1.15). Catalysed by glutamate decarboxylase: J114_18395.
Step 2: 4-Aminobutanoate <=> Succinate semialdehyde. 4-Aminobutanoate + 2-Oxoglutarate <=> Succinate semialdehyde + L-Glutamate (R01648, EC 2.6.1.19). Catalysed by 4-aminobutyrate aminotransferase / (S)-3-amino-2-methylpropionate transaminase / 5-aminovalerate transaminase: J114_13850.
Step 3: Succinate semialdehyde => Succinate. Succinate semialdehyde + NAD+ + H2O <=> Succinate + NADH + H+ (R00713, EC 1.2.1.16). Catalysed by succinate-semialdehyde dehydrogenase / glutarate-semialdehyde dehydrogenase: gabD1 (J114_01280), gabD2 (J114_09250). Alternatively: Succinate semialdehyde + NADP+ + H2O <=> Succinate + NADPH + H+ (R00714, EC 1.2.1.16, 1.2.1.79). Catalysed by succinate-semialdehyde dehydrogenase / glutarate-semialdehyde dehydrogenase: gabD1, gabD2.

[Further reactions]
- Acetyl-CoA <=> Acetoacetyl-CoA. 2 Acetyl-CoA <=> CoA + Acetoacetyl-CoA (R00238, EC 2.3.1.16, 2.3.1.9). Catalysed by acetyl-CoA C-acetyltransferase: J114_01330, J114_05800, J114_09950, J114_18835, J114_18965, J114_19020, J114_07120.
- Acetoacetate <=> Acetoacetyl-CoA. Succinyl-CoA + Acetoacetate <=> Succinate + Acetoacetyl-CoA (R00410, EC 2.8.3.5). Catalysed by 3-oxoacid CoA-transferase subunit B: J114_13385.
- Succinate <=> Fumarate. Quinone + Succinate <=> Hydroquinone + Fumarate (R02164, EC 1.3.5.1). Catalysed by succinate dehydrogenase flavoprotein subunit: sdhA (J114_01355), sdhA (J114_17795); succinate dehydrogenase iron-sulfur subunit: J114_01350, sdhB (J114_17800); succinate dehydrogenase cytochrome b subunit: J114_17785; succinate dehydrogenase membrane anchor subunit: J114_17790; succinate dehydrogenase flavoprotein subunit: J114_08335; succinate dehydrogenase iron-sulfur subunit: J114_08340; succinate dehydrogenase subunit C: J114_08345; succinate dehydrogenase subunit D: J114_08350.
- Pyruvate => (S)-2-Acetolactate. (S)-2-Acetolactate + CO2 <=> 2 Pyruvate (R00226, EC 2.2.1.6). Catalysed by acetolactate synthase I/II/III large subunit: J114_18575, J114_18760, J114_16050; acetolactate synthase I/III small subunit: ilvH (J114_16045).
- Pyruvate => Acetyl-CoA. 2 Reduced ferredoxin + Acetyl-CoA + CO2 + 2 H+ <=> 2 Oxidized ferredoxin + Pyruvate + CoA (R01196, EC 1.2.7.11). Catalysed by 2-oxoglutarate/2-oxoacid ferredoxin oxidoreductase subunit alpha: J114_13150; 2-oxoglutarate/2-oxoacid ferredoxin oxidoreductase subunit beta: J114_13145.
- Butanal => Butanoyl-CoA. Butanal + CoA + NAD+ <=> Butanoyl-CoA + NADH + H+ (R01172, EC 1.2.1.10). Catalysed by acetaldehyde dehydrogenase: J114_18905.
- Crotonoyl-CoA <=> (S)-3-Hydroxybutanoyl-CoA. (S)-3-Hydroxybutanoyl-CoA <=> Crotonoyl-CoA + H2O (R03026, EC 4.2.1.17). Catalysed by enoyl-CoA hydratase: J114_05780, J114_13295, J114_07900, J114_16250; 3-hydroxyacyl-CoA dehydrogenase / enoyl-CoA hydratase / 3-hydroxybutyryl-CoA epimerase: J114_04585.
- (S)-3-Hydroxybutanoyl-CoA <=> Acetoacetyl-CoA. (S)-3-Hydroxybutanoyl-CoA + NAD+ <=> Acetoacetyl-CoA + NADH + H+ (R01975, EC 1.1.1.35). Catalysed by 3-hydroxyacyl-CoA dehydrogenase / enoyl-CoA hydratase / 3-hydroxybutyryl-CoA epimerase: J114_04585.
- (S)-3-Hydroxybutanoyl-CoA <=> Acetoacetyl-CoA. (S)-3-Hydroxybutanoyl-CoA + NADP+ <=> Acetoacetyl-CoA + NADPH + H+ (R01976, EC 1.1.1.157). Catalysed by 3-hydroxybutyryl-CoA dehydrogenase: J114_09160, J114_02490.
- (S)-3-Hydroxybutanoyl-CoA <=> (R)-3-Hydroxybutanoyl-CoA (R03276, EC 5.1.2.3). Catalysed by 3-hydroxyacyl-CoA dehydrogenase / enoyl-CoA hydratase / 3-hydroxybutyryl-CoA epimerase: J114_04585.

[Compounds on the reference map, across all species]
Pyruvate; Acetyl-CoA; L-Glutamate; 2-Oxoglutarate; Succinate; Succinyl-CoA; Fumarate; Methanol; Butanoyl-CoA; Acetoacetate; Acetone; Succinate semialdehyde; Butanoic acid; Acetoacetyl-CoA; 4-Aminobutanoate; (S)-3-Hydroxy-3-methylglutaryl-CoA; (R)-Malate; Diacetyl; (R)-Acetoin; Crotonoyl-CoA; 4-Hydroxybutanoic acid; (R)-3-Hydroxybutanoate; (S)-3-Hydroxybutanoyl-CoA; Maleic acid; Butanal; (S)-Acetoin; Propan-2-ol; Vinylacetyl-CoA; Glutaconyl-1-CoA; Butanoylphosphate; 2-Hydroxyglutarate; (R,R)-Butane-2,3-diol; (S,S)-Butane-2,3-diol; 2-Hydroxyglutaryl-CoA; (R)-3-Hydroxybutanoyl-CoA; (R)-3-((R)-3-Hydroxybutanoyloxy)butanoate; (S)-2-Acetolactate; 1-Butanol; Poly-beta-hydroxybutyrate; 3-Butynoate; 3-Butyn-1-al; 3-Butyn-1-ol; 4-Hydroxybutyryl-CoA; Methyl acetate; meso-2,3-Butanediol; Propane; Butane

The pathway described above: Butanoate metabolism - Mycobacterium tuberculosis EAI5/NITR206
KEGG pathway mtue00650
Class: Metabolism > Carbohydrate metabolism

[Modules complete in this genome]
- GABA (gamma-Aminobutyrate) shunt (M00027)

[Related pathways]
- Glycolysis / Gluconeogenesis; Citrate cycle (TCA cycle); Alanine, aspartate and glutamate metabolism; Arginine and proline metabolism; Pyruvate metabolism; Vitamin B6 metabolism
